Benzoate degradation in Amycolatopsis mediterranei S699
Subsystem of Path2Models BMID000000142473, a genome-scale metabolic model of Amycolatopsis mediterranei S699. It holds 16 reactions and 56 genes.
The model assigns no subsystems; reactions are grouped by the KEGG pathway of their KEGG reaction, so a group may be only a fragment of its pathway. Arrows are two-way because the pipeline did not curate directions.

1. (S)-3-Hydroxybutanoyl-CoA hydro-lyase (MNXR1863_i), EC 4.2.1.-, 4.2.1.116, 4.2.1.17, 4.2.1.55
   H2O + crotonoyl-CoA(4-) <=> (S)-3-hydroxybutanoyl-CoA(4-)  (intracellular)
   Genes: AMES_0540 or AMES_1603 or AMES_2454 or AMES_2530 or AMES_3338 or AMES_3347 or AMES_3811 or AMES_3818 or AMES_4938 or AMES_6276 or AMES_7060 or AMES_7090 or AMES_7775 or AMES_3817
   KEGG R03026

2. (S)-3-Hydroxybutanoyl-CoA:NADP+ oxidoreductase (MNXR5688_i), EC 1.1.1.157, 1.1.1.35
   H(+) + acetoacetyl-CoA(4-) + NADPH <=> (S)-3-hydroxybutanoyl-CoA(4-) + NADP(+)  (intracellular)
   Genes: AMES_4012 or AMES_4706 or AMES_7170 or AMES_7628 or AMES_8802 or AMES_8889 or AMES_7775
   KEGG R01976

3. 4-hydroxybenzoate,NADPH:oxygen oxidoreductase (3-hydroxylating) (MNXR230_i), EC 1.14.13.2, 1.14.13.33
   H2O + 3,4-dihydroxybenzoate + NADP(+) <=> H(+) + 4-hydroxybenzoate + dioxygen + NADPH  (intracellular)
   Genes: AMES_0392 or AMES_1283 or AMES_7466
   KEGG R01298

4. 4-hydroxybenzoate,NADH:oxygen oxidoreductase (3-hydroxylating) (MNXR14769_i), EC 1.14.13.33
   H2O + 3,4-dihydroxybenzoate + NAD(+) <=> H(+) + NADH(2-) + 4-hydroxybenzoate + dioxygen  (intracellular)
   Genes: AMES_0392 or AMES_1283 or AMES_7466
   KEGG R01296

5. benzene,NADH:oxygene 1,2-oxidoreductase (MNXR7517_i), EC 1.14.12.3
   H(+) + NADH(2-) + benzene + dioxygen <=> cis-1,2-dihydrobenzene-1,2-diol + NAD(+)  (intracellular)
   Genes: AMES_4329 or AMES_7450 or AMES_7875
   KEGG R03543

6. acetaldehyde:NAD+ oxidoreductase (CoA-acetylating) (MNXR353_i), EC 1.2.1.10
   H(+) + NADH(2-) + acetyl-CoA(4-) <=> CoA + acetaldehyde + NAD(+)  (intracellular)
   Genes: AMES_4169
   KEGG R00228

7. 4-hydroxy-2-oxopentanoate pyruvate-lyase (acetaldehyde-forming) (MNXR2997_i), EC 4.1.3.39
   pyruvate + acetaldehyde <=> 4-hydroxy-2-oxopentanoate  (intracellular)
   Genes: AMES_4170
   KEGG R00750

8. R02601 (MNXR3976_i), EC 4.2.1.-, 4.2.1.80
   H2O + 2-Hydroxy-2,4-pentadienoate <=> 4-hydroxy-2-oxopentanoate  (intracellular)
   Genes: AMES_8492
   KEGG R02601

9. Protocatechuate:oxygen 3,4-oxidoreductase (decyclizing) (MNXR4119_i), EC 1.13.11.3
   2 H(+) + 3-carboxy-cis,cis-muconate(3-) <=> 3,4-dihydroxybenzoate + dioxygen  (intracellular)
   Genes: AMES_1846 or AMES_1847
   KEGG R01631

10. Acetyl-CoA:acetyl-CoA C-acetyltransferase (MNXR341_i), EC 2.3.1.16, 2.3.1.9
   CoA + acetoacetyl-CoA(4-) <=> 2 acetyl-CoA(4-)  (intracellular)
   Genes: AMES_1568 or AMES_2522 or AMES_2527 or AMES_3343 or AMES_3791 or AMES_6848 or AMES_7091 or AMES_7776 or AMES_7986 or AMES_9097
   KEGG R00238

11. 2-Carboxy-2,5-dihydro-5-oxofuran-2-acetate lyase (decyclizing) (MNXR3655_i), EC 5.5.1.2
   H(+) + 3-carboxy-cis,cis-muconate(3-) <=> 2-(carboxylatomethyl)-5-oxo-2,5-dihydro-2-furoate(2-)  (intracellular)
   Genes: AMES_0316
   KEGG R03307

12. 4-Carboxymuconolactone carboxy-lyase (MNXR228_i), EC 4.1.1.44
   H(+) + 2-(carboxylatomethyl)-5-oxo-2,5-dihydro-2-furoate(2-) <=> CO(2) + 5-oxo-4,5-dihydro-2-furylacetate  (intracellular)
   Genes: AMES_1849 or AMES_3673 or AMES_5120 or AMES_6031 or AMES_7036 or AMES_7163 or AMES_8527
   KEGG R03470

13. 4-carboxymethylbut-3-en-4-olide enol-lactonohydrolase (MNXR4008_i), EC 3.1.1.24
   H2O + 5-oxo-4,5-dihydro-2-furylacetate <=> H(+) + 3-oxoadipate  (intracellular)
   Genes: AMES_1848 or AMES_7151 or AMES_7153
   KEGG R02991

14. benzoate:CoA ligase (AMP-forming) (MNXR9744_i), EC 6.2.1.25
   diphosphate(3-) + AMP + benzoyl-CoA <=> CoA + benzoate + ATP  (intracellular)
   Genes: AMES_6861 or AMES_8478
   KEGG R01422

15. 2,5-Dihydro-5-oxofuran-2-acetate lyase (decyclizing) (MNXR3656_i), EC 5.5.1.1
   H(+) + cis,cis-muconate <=> 5-oxo-2,5-dihydro-2-furylacetate  (intracellular)
   Genes: AMES_5011
   KEGG R03959, R06989

16. R03966 (MNXR59574_i), EC 5.3.2.-, 5.3.2.6
   (3E)-2-oxohex-3-enedioate <=> (3E)-2-oxohex-3-enedioate  (intracellular)
   Genes: AMES_8723
   KEGG R03966

Genes: AMES_0540, AMES_1603, AMES_2454, AMES_2530, AMES_3338, AMES_3347, AMES_3811, AMES_3818, AMES_4938, AMES_6276, AMES_7060, AMES_7090, AMES_7775, AMES_3817, AMES_1568, AMES_2522, AMES_2527, AMES_3343, AMES_3791, AMES_6848, AMES_7091, AMES_7776, AMES_7986, AMES_9097, AMES_4170, AMES_8492, AMES_4329, AMES_7450, AMES_7875, AMES_0392, AMES_1283, AMES_7466, AMES_1846, AMES_1847, AMES_0316, AMES_1849, AMES_3673, AMES_5120, AMES_6031, AMES_7036, AMES_7163, AMES_8527, AMES_6861, AMES_8478, AMES_4012, AMES_4706, AMES_7170, AMES_7628, AMES_8802, AMES_8889, AMES_1848, AMES_7151, AMES_7153, AMES_5011, AMES_8723, AMES_4169